CoA catabolism in an organism or community that the file does not name
Subsystem of Swainston2016 - Reconstruction of human metabolic network (Recon 2.2) (WalhoutLab/eFPA), a genome-scale metabolic model of an organism or community that the file does not name. It holds 6 reactions and 11 genes.

reaction | equation | compartment | EC | gene rule | PMID
LAPCOAl: lysosomal acid phosphorylase (CoA) | coenzyme A(4-) + H2O => 3'-dephospho-CoA(2-) + phosphate | lysosome | 3.1.3.2 | HGNC:123 or HGNC:124 or HGNC:125 or HGNC:29609 | -
PAN4PP: phosphatase (pan4p) | H2O + pantetheine 4'-phosphate(2-) => phosphate + pantetheine | cytoplasm | 3.1.3.- | - | -
PNTEH: Hydrolase Class ( RXN R02973) | H2O + pantetheine => cysteaminium + pantothenic acid | cytoplasm | 3.5.1.92 | HGNC:12705 and HGNC:12706 and HGNC:16431 | -
r0679: ATP:pantothenate 4-phosphotransferase Pantothenate and CoA biosynthesis EC:2.7.1.33 | N-[(R)-pantothenoyl]-L-cysteinate + ATP(4-) <=> N-[(R)-4-phosphonatopantothenoyl]-L-cysteinate(3-) + ADP(3-) + H+ | cytoplasm | 2.7.1.33 | HGNC:15894 or HGNC:19365 or HGNC:19366 or HGNC:8598 | -
r0680: ATP:pantothenate 4-phosphotransferase Pantothenate and CoA biosynthesis EC:2.7.1.33 | N-[(R)-pantothenoyl]-L-cysteinate + ATP(4-) <=> N-[(R)-4-phosphonatopantothenoyl]-L-cysteinate(3-) + ADP(3-) + H+ | mitochondrion | 2.7.1.33 | HGNC:15894 or HGNC:19365 or HGNC:19366 or HGNC:8598 | -
LAPCOAe: Lysosomal Acid Phosphorylase (CoA) | coenzyme A(4-) + H2O => 3'-dephospho-CoA(2-) + phosphate | extracellular space | - | - | -

Genes: HGNC:123, HGNC:124, HGNC:125, HGNC:29609, HGNC:12705, HGNC:12706, HGNC:16431, HGNC:15894, HGNC:19365, HGNC:19366, HGNC:8598